Pathway: Novobiocin biosynthesis - Stenotrophomonas sp. WZN-1
KEGG pathway sten00401
Organism: Stenotrophomonas sp. WZN-1 (Prokaryotes > Bacteria > other Gammaproteobacteria > Stenotrophomonas)
Derived from the reference map by orthology, which does not show that the pathway is active here.
Class: Metabolism > Biosynthesis of other secondary metabolites

## Reactions
  L-Tyrosine <=> 3-(4-Hydroxyphenyl)pyruvate. L-Tyrosine + 2-Oxoglutarate <=> 3-(4-Hydroxyphenyl)pyruvate + L-Glutamate (R00734, EC 2.6.1.57, 2.6.1.9). Catalysed by histidinol-phosphate aminotransferase: CCR98_09455; aromatic-amino-acid transaminase: CCR98_00090.
  Prephenate => 3-(4-Hydroxyphenyl)pyruvate. Prephenate + NAD+ <=> 3-(4-Hydroxyphenyl)pyruvate + CO2 + NADH + H+ (R01728, EC 1.3.1.12). Catalysed by prephenate dehydrogenase: CCR98_08735.
